De Novo Triacylglycerol Biosynthesis TG(22:4(7Z,10Z,13Z,16Z)/22:5(7Z,10Z,13Z,16Z,19Z)/24:0) (SMP0068361, PW069371)

Organism: Mus musculus
Category: Metabolic

Description
A triglyceride (TG, triacylglycerol, TAG, or triacylglyceride) is an ester derived from glycerol and three fatty acids. Triglycerides are the main constituents of body fat in humans and other animals, as well as vegetable fat. They are also present in the blood to enable the bidirectional transference of adipose fat and blood glucose from the liver, and are a major component of human skin oils (Wikipedia). De novo biosynthesis of triglycerides is also known as the phosphatidic acid pathway, and it is mainly associated with the liver and adipose tissue. All membrane-localized enzymes are coloured dark green in the image. First, dihydroxyacetone phosphate (or glycerone phosphate) from glycolysis is used by the cytosolic enzyme glycerol-3-phosphate dehydrogenase [NAD(+)] to synthesize sn-glycerol 3-phosphate. Second, the mitochondrial outer membrane enzyme glycerol-3-phosphate acyltransferase esterifies an acyl-group to the sn-1 position of sn-glycerol 3-phosphate to form 1-acyl-sn-glycerol 3-phosphate (lysophosphatidic acid or LPA). The next three steps are localized to the endoplasmic reticulum membrane. The enzyme 1-acyl-sn-glycerol-3-phosphate acyltransferase converts LPA into phosphatidic acid (1,2-diacyl-sn-glycerol 3-phosphate) by esterifying an acyl-group to the sn-2 position of the glycerol backbone. Next, magnesium-dependent phosphatidate phosphatase catalyzes the conversion of phosphatidic acid into diacylglycerol. Last, the enzyme diacylglycerol O-acyltransferase synthesizes triacylglycerol from diacylglycerol and a fatty acyl-CoA.

Proteins
Diacylglycerol O-acyltransferase 1 (Dgat1, Q9Z2A7); Glycerol-3-phosphate acyltransferase 1, mitochondrial (Gpam, Q61586); Phosphatidate phosphatase LPIN1 (Lpin1, Q91ZP3); 1-acyl-sn-glycerol-3-phosphate acyltransferase beta (Agpat2, Q8K3K7); Glycerol-3-phosphate dehydrogenase [NAD(+)], cytoplasmic (Gpd1, P13707)

Metabolites
Adrenoyl-CoA; Clupanodonoyl-CoA; Coenzyme A; DG(22:4(7Z,10Z,13Z,16Z)/22:5(7Z,10Z,13Z,16Z,19Z)/0:0); Dihydroxyacetone phosphate; Glycerol 3-phosphate; Hydrogen Ion; LPA(22:4(7Z,10Z,13Z,16Z)/0:0); NAD; NADH; PA(22:4(7Z,10Z,13Z,16Z)/22:5(7Z,10Z,13Z,16Z,19Z)); Phosphate; TG(22:4(7Z,10Z,13Z,16Z)/22:5(7Z,10Z,13Z,16Z,19Z)/24:0); Tetracosanoyl-CoA; Water

Steps
1. NADH + Dihydroxyacetone phosphate + Hydrogen Ion => NAD + Glycerol 3-phosphate; catalysed by Glycerol-3-phosphate dehydrogenase [NAD(+)], cytoplasmic (Gpd1)
2. Glycerol 3-phosphate + Adrenoyl-CoA => Coenzyme A + LPA(22:4(7Z,10Z,13Z,16Z)/0:0); catalysed by Glycerol-3-phosphate acyltransferase 1, mitochondrial (Gpam)
3. Transport: LPA(22:4(7Z,10Z,13Z,16Z)/0:0) [Mitochondrial Outer Membrane] => LPA(22:4(7Z,10Z,13Z,16Z)/0:0) [Endoplasmic Reticulum Membrane]
4. Clupanodonoyl-CoA + LPA(22:4(7Z,10Z,13Z,16Z)/0:0) => Coenzyme A + PA(22:4(7Z,10Z,13Z,16Z)/22:5(7Z,10Z,13Z,16Z,19Z)); catalysed by 1-acyl-sn-glycerol-3-phosphate acyltransferase beta (Agpat2)
5. Water + PA(22:4(7Z,10Z,13Z,16Z)/22:5(7Z,10Z,13Z,16Z,19Z)) => DG(22:4(7Z,10Z,13Z,16Z)/22:5(7Z,10Z,13Z,16Z,19Z)/0:0) + Phosphate; catalysed by Phosphatidate phosphatase LPIN1 (Lpin1)
6. DG(22:4(7Z,10Z,13Z,16Z)/22:5(7Z,10Z,13Z,16Z,19Z)/0:0) + Tetracosanoyl-CoA => Coenzyme A + TG(22:4(7Z,10Z,13Z,16Z)/22:5(7Z,10Z,13Z,16Z,19Z)/24:0); catalysed by Diacylglycerol O-acyltransferase 1 (Dgat1)

Linked pathways
Glycolysis via Dihydroxyacetone phosphate